# Biosynthesis of amino acids - Mangrovimonas cancribranchiae
KEGG pathway mcaa01230
Organism: Mangrovimonas cancribranchiae (Prokaryotes > Bacteria > Bacteroidota > Mangrovimonas)
The steps and any description are KEGG's general ones. This genome's genes are matched to them by orthology.
Only part of this genome's gene assignments is listed here.
Class: Pathway map

This map presents a modular architecture of the biosynthesis pathways of twenty amino acids, which may be viewed as consisting of the core part and its extensions. The core part is the KEGG module for conversion of three-carbon compounds from glyceraldehyde-3P to pyruvate, together with the pathways around serine and glycine. This KEGG module is the most conserved one in the KEGG MODULE database and is found in almost all the completely sequenced genomes. The extensions are the pathways containing the reaction modules RM001, RM033, RM032, and RM002 for biosynthesis of branched-chain amino acids (left) and basic amino acids (bottom), and the pathways for biosynthesis of histidine and aromatic amino acids (top right). It is interesting to note that the so-called essential amino acids that cannot be synthesized in human and other organisms generally appear in these extensions. Furthermore, the bottom extension of basic amino acids appears to be most divergent containing multiple pathways for lysine biosynthesis and multiple gene sets for arginine biosynthesis.

Valine/isoleucine biosynthesis, pyruvate => valine / 2-oxobutanoate => isoleucine (module M00019, complete in this genome):
1. Pyruvate => (S)-2-Acetolactate. (S)-2-Acetolactate + CO2 <=> 2 Pyruvate (R00226, EC 2.2.1.6). Catalysed by acetolactate synthase I/II/III large subunit: ilvB (R3L15_10855); acetolactate synthase I/III small subunit: ilvN (R3L15_10850).
2. (S)-2-Acetolactate <=> 3-Hydroxy-3-methyl-2-oxobutanoic acid (R05071, EC 1.1.1.86). Catalysed by ketol-acid reductoisomerase: ilvC (R3L15_10845).
3. 3-Hydroxy-3-methyl-2-oxobutanoic acid => (R)-2,3-Dihydroxy-3-methylbutanoate. (R)-2,3-Dihydroxy-3-methylbutanoate + NADP+ <=> 3-Hydroxy-3-methyl-2-oxobutanoic acid + NADPH + H+ (R04440, EC 1.1.1.86). Catalysed by ketol-acid reductoisomerase: ilvC.
- Alternative to steps 2-3: (S)-2-Acetolactate => (R)-2,3-Dihydroxy-3-methylbutanoate. (R)-2,3-Dihydroxy-3-methylbutanoate + NADP+ <=> (S)-2-Acetolactate + NADPH + H+ (R04439, EC 1.1.1.86). Catalysed by ketol-acid reductoisomerase: ilvC.
4. (R)-2,3-Dihydroxy-3-methylbutanoate => 3-Methyl-2-oxobutanoic acid. (R)-2,3-Dihydroxy-3-methylbutanoate <=> 3-Methyl-2-oxobutanoic acid + H2O (R04441, EC 4.2.1.9). Catalysed by dihydroxy-acid dehydratase: ilvD (R3L15_10860).
5. 3-Methyl-2-oxobutanoic acid <=> L-Valine. Reaction R01214.
6. New starting compound: 2-Oxobutanoate => (S)-2-Aceto-2-hydroxybutanoate. Pyruvate + 2-Oxobutanoate <=> (S)-2-Aceto-2-hydroxybutanoate + CO2 (R08648, EC 2.2.1.6). Catalysed by acetolactate synthase I/II/III large subunit: ilvB; acetolactate synthase I/III small subunit: ilvN.
7. (S)-2-Aceto-2-hydroxybutanoate <=> (R)-3-Hydroxy-3-methyl-2-oxopentanoate (R05069, EC 1.1.1.86). Catalysed by ketol-acid reductoisomerase: ilvC.
8. (R)-3-Hydroxy-3-methyl-2-oxopentanoate => (R)-2,3-Dihydroxy-3-methylpentanoate. (R)-2,3-Dihydroxy-3-methylpentanoate + NADP+ <=> (R)-3-Hydroxy-3-methyl-2-oxopentanoate + NADPH + H+ (R05068, EC 1.1.1.86). Catalysed by ketol-acid reductoisomerase: ilvC.
9. (R)-2,3-Dihydroxy-3-methylpentanoate => (S)-3-Methyl-2-oxopentanoic acid. (R)-2,3-Dihydroxy-3-methylpentanoate <=> (S)-3-Methyl-2-oxopentanoic acid + H2O (R05070, EC 4.2.1.9). Catalysed by dihydroxy-acid dehydratase: ilvD.
10. (S)-3-Methyl-2-oxopentanoic acid <=> L-Isoleucine. Reaction R02199.

Lysine biosynthesis, DAP aminotransferase pathway, aspartate => lysine (module M00527, complete in this genome):
1. L-Aspartate => 4-Phospho-L-aspartate. ATP + L-Aspartate <=> ADP + 4-Phospho-L-aspartate (R00480, EC 2.7.2.4). Catalysed by bifunctional aspartokinase / homoserine dehydrogenase 1: thrA (R3L15_06770), thrA (R3L15_10810).
2. 4-Phospho-L-aspartate => L-Aspartate 4-semialdehyde. Reaction R02291.
3. L-Aspartate 4-semialdehyde => (2S,4S)-4-Hydroxy-2,3,4,5-tetrahydrodipicolinate. L-Aspartate 4-semialdehyde + Pyruvate <=> (2S,4S)-4-Hydroxy-2,3,4,5-tetrahydrodipicolinate + H2O (R10147, EC 4.3.3.7). Catalysed by 4-hydroxy-tetrahydrodipicolinate synthase: dapA (R3L15_07400).
4. (2S,4S)-4-Hydroxy-2,3,4,5-tetrahydrodipicolinate => 2,3,4,5-Tetrahydrodipicolinate. 2,3,4,5-Tetrahydrodipicolinate + NAD+ + H2O <=> (2S,4S)-4-Hydroxy-2,3,4,5-tetrahydrodipicolinate + NADH + H+ (R04198, EC 1.17.1.8). Catalysed by 4-hydroxy-tetrahydrodipicolinate reductase: dapB (R3L15_08375). Alternatively: 2,3,4,5-Tetrahydrodipicolinate + NADP+ + H2O <=> (2S,4S)-4-Hydroxy-2,3,4,5-tetrahydrodipicolinate + NADPH + H+ (R04199, EC 1.17.1.8). Catalysed by 4-hydroxy-tetrahydrodipicolinate reductase: dapB.
5. 2,3,4,5-Tetrahydrodipicolinate => LL-2,6-Diaminoheptanedioate. Reaction R07613.
6. LL-2,6-Diaminoheptanedioate <=> meso-2,6-Diaminoheptanedioate (R02735, EC 5.1.1.7). Catalysed by diaminopimelate epimerase: dapF (R3L15_07505).
7. meso-2,6-Diaminoheptanedioate => L-Lysine. meso-2,6-Diaminoheptanedioate <=> L-Lysine + CO2 (R00451, EC 4.1.1.20). Catalysed by diaminopimelate decarboxylase: lysA (R3L15_02640).

Pentose phosphate pathway, non-oxidative phase, fructose-6P => ribose-5P (module M00007, complete in this genome):
1. D-Fructose 6-phosphate + D-Glyceraldehyde 3-phosphate <=> D-Erythrose 4-phosphate + D-Xylulose 5-phosphate (R01067, EC 2.2.1.1). Catalysed by transketolase: R3L15_07665.
2. D-Erythrose 4-phosphate + D-Fructose 6-phosphate <=> Sedoheptulose 7-phosphate + D-Glyceraldehyde 3-phosphate. Sedoheptulose 7-phosphate + D-Glyceraldehyde 3-phosphate <=> D-Erythrose 4-phosphate + D-Fructose 6-phosphate (R08575, EC 2.2.1.2). Catalysed by transaldolase: fsa (R3L15_07200).
3. Sedoheptulose 7-phosphate + D-Glyceraldehyde 3-phosphate <=> D-Ribose 5-phosphate + D-Xylulose 5-phosphate (R01641, EC 2.2.1.1). Catalysed by transketolase: R3L15_07665.
4. D-Xylulose 5-phosphate <=> D-Ribulose 5-phosphate. D-Ribulose 5-phosphate <=> D-Xylulose 5-phosphate (R01529, EC 5.1.3.1). Catalysed by ribulose-phosphate 3-epimerase: rpe (R3L15_01620).
5. D-Ribulose 5-phosphate <=> D-Ribose 5-phosphate. D-Ribose 5-phosphate <=> D-Ribulose 5-phosphate (R01056, EC 5.3.1.6). Catalysed by ribose 5-phosphate isomerase B: rpiB (R3L15_13505).

Glycolysis, core module involving three-carbon compounds (module M00002, complete in this genome):
1. Glycerone phosphate <=> D-Glyceraldehyde 3-phosphate. D-Glyceraldehyde 3-phosphate <=> Glycerone phosphate (R01015, EC 5.3.1.1). Catalysed by triosephosphate isomerase (TIM): tpiA (R3L15_03400).
2. D-Glyceraldehyde 3-phosphate <=> 3-Phospho-D-glyceroyl phosphate. Reaction R01061 or R01063.
3. 3-Phospho-D-glyceroyl phosphate <=> 3-Phospho-D-glycerate. Reaction R01512.
4. 3-Phospho-D-glycerate <=> 2-Phospho-D-glycerate. 2-Phospho-D-glycerate <=> 3-Phospho-D-glycerate (R01518, EC 5.4.2.12). Catalysed by 2,3-bisphosphoglycerate-independent phosphoglycerate mutase: gpmI (R3L15_01830).
5. 2-Phospho-D-glycerate <=> Phosphoenolpyruvate. 2-Phospho-D-glycerate <=> Phosphoenolpyruvate + H2O (R00658, EC 4.2.1.11). Catalysed by enolase 1/2/3: eno (R3L15_02405).
6. Phosphoenolpyruvate => Pyruvate. ATP + Pyruvate <=> ADP + Phosphoenolpyruvate (R00200, EC 2.7.1.40). Catalysed by pyruvate kinase: pyk (R3L15_13870).

Proline biosynthesis, glutamate => proline (module M00015, complete in this genome):
1. L-Glutamate => L-Glutamyl 5-phosphate. ATP + L-Glutamate <=> ADP + L-Glutamyl 5-phosphate (R00239, EC 2.7.2.11). Catalysed by glutamate 5-kinase: proB (R3L15_01635).
2. L-Glutamyl 5-phosphate => L-Glutamate 5-semialdehyde. Reaction R03313.
3. L-Glutamate 5-semialdehyde => (S)-1-Pyrroline-5-carboxylate. L-Glutamate 5-semialdehyde <=> (S)-1-Pyrroline-5-carboxylate + H2O (R03314). Non-enzymatic.
4. (S)-1-Pyrroline-5-carboxylate => L-Proline. L-Proline + NADP+ <=> (S)-1-Pyrroline-5-carboxylate + NADPH + H+ (R01251, EC 1.5.1.2). Catalysed by pyrroline-5-carboxylate reductase: proC (R3L15_01640).

Histidine biosynthesis, PRPP => histidine (module M00026, partly present):
1. 5-Phospho-alpha-D-ribose 1-diphosphate => 1-(5-Phospho-D-ribosyl)-ATP. 1-(5-Phospho-D-ribosyl)-ATP + Diphosphate <=> ATP + 5-Phospho-alpha-D-ribose 1-diphosphate (R01071, EC 2.4.2.17). Catalysed by ATP phosphoribosyltransferase: hisG (R3L15_05960).
2. 1-(5-Phospho-D-ribosyl)-ATP => Phosphoribosyl-AMP. 1-(5-Phospho-D-ribosyl)-ATP + H2O <=> Phosphoribosyl-AMP + Diphosphate (R04035, EC 3.6.1.31). Catalysed by phosphoribosyl-AMP cyclohydrolase / phosphoribosyl-ATP pyrophosphohydrolase: hisIE (R3L15_05995).
3. Phosphoribosyl-AMP => 5-(5-Phospho-D-ribosylaminoformimino)-1-(5-phosphoribosyl)-imidazole-4-carboxamide. Phosphoribosyl-AMP + H2O <=> 5-(5-Phospho-D-ribosylaminoformimino)-1-(5-phosphoribosyl)-imidazole-4-carboxamide (R04037, EC 3.5.4.19). Catalysed by phosphoribosyl-AMP cyclohydrolase / phosphoribosyl-ATP pyrophosphohydrolase: hisIE.
4. 5-(5-Phospho-D-ribosylaminoformimino)-1-(5-phosphoribosyl)-imidazole-4-carboxamide <=> N-(5'-Phospho-D-1'-ribulosylformimino)-5-amino-1-(5''-phospho-D-ribosyl)-4-imidazolecarboxamide (R04640, EC 5.3.1.16). Catalysed by phosphoribosylformimino-5-aminoimidazole carboxamide ribotide isomerase: hisA (R3L15_05985).
5. N-(5'-Phospho-D-1'-ribulosylformimino)-5-amino-1-(5''-phospho-D-ribosyl)-4-imidazolecarboxamide => D-erythro-1-(Imidazol-4-yl)glycerol 3-phosphate. N-(5'-Phospho-D-1'-ribulosylformimino)-5-amino-1-(5''-phospho-D-ribosyl)-4-imidazolecarboxamide + L-Glutamine <=> D-erythro-1-(Imidazol-4-yl)glycerol 3-phosphate + 1-(5'-Phosphoribosyl)-5-amino-4-imidazolecarboxamide + L-Glutamate (R04558, EC 4.3.2.10). Catalysed by imidazole glycerol-phosphate synthase subunit HisF: hisF (R3L15_05990); imidazole glycerol-phosphate synthase subunit HisH: hisH (R3L15_05980).
6. D-erythro-1-(Imidazol-4-yl)glycerol 3-phosphate => 3-(Imidazol-4-yl)-2-oxopropyl phosphate. D-erythro-1-(Imidazol-4-yl)glycerol 3-phosphate <=> 3-(Imidazol-4-yl)-2-oxopropyl phosphate + H2O (R03457, EC 4.2.1.19). Catalysed by imidazoleglycerol-phosphate dehydratase / histidinol-phosphatase: hisB (R3L15_05975).
7. 3-(Imidazol-4-yl)-2-oxopropyl phosphate => L-Histidinol phosphate. L-Histidinol phosphate + 2-Oxoglutarate <=> 3-(Imidazol-4-yl)-2-oxopropyl phosphate + L-Glutamate (R03243, EC 2.6.1.9). Catalysed by histidinol-phosphate aminotransferase: hisC (R3L15_05970).
8. L-Histidinol phosphate => L-Histidinol. L-Histidinol phosphate + H2O <=> L-Histidinol + Orthophosphate (R03013, EC 3.1.3.15). Catalysed by imidazoleglycerol-phosphate dehydratase / histidinol-phosphatase: hisB.
9. L-Histidinol => L-Histidinal. Reaction R03012.
10. L-Histidinal => L-Histidine. Reaction R01163.

Threonine biosynthesis, aspartate => homoserine => threonine (module M00018, partly present):
1. L-Aspartate => 4-Phospho-L-aspartate. Reaction R00480 (thrA), as in step 1 of module M00527.
2. 4-Phospho-L-aspartate => L-Aspartate 4-semialdehyde. Reaction R02291.
3. L-Aspartate 4-semialdehyde => L-Homoserine. L-Homoserine + NAD+ <=> L-Aspartate 4-semialdehyde + NADH + H+ (R01773, EC 1.1.1.3). Catalysed by bifunctional aspartokinase / homoserine dehydrogenase 1: thrA. Alternatively: L-Homoserine + NADP+ <=> L-Aspartate 4-semialdehyde + NADPH + H+ (R01775, EC 1.1.1.3). Catalysed by bifunctional aspartokinase / homoserine dehydrogenase 1: thrA.
4. L-Homoserine => O-Phospho-L-homoserine. Reaction R01771.
5. O-Phospho-L-homoserine => L-Threonine. O-Phospho-L-homoserine + H2O <=> L-Threonine + Orthophosphate (R01466, EC 4.2.3.1). Catalysed by threonine synthase: thrC (R3L15_06780).

Isoleucine biosynthesis, pyruvate => 2-oxobutanoate (module M00535, partly present):
1. Pyruvate => (R)-2-Methylmalate. Reaction R07399.
2. (R)-2-Methylmalate => 2-Methylmaleate. (R)-2-Methylmalate <=> 2-Methylmaleate + H2O (R03896, EC 4.2.1.35). Catalysed by 3-isopropylmalate/(R)-2-methylmalate dehydratase large subunit: leuC (R3L15_10825); 3-isopropylmalate/(R)-2-methylmalate dehydratase small subunit: leuD (R3L15_10830).
3. 2-Methylmaleate => D-erythro-3-Methylmalate. 2-Methylmaleate + H2O <=> D-erythro-3-Methylmalate (R03898, EC 4.2.1.35). Catalysed by 3-isopropylmalate/(R)-2-methylmalate dehydratase large subunit: leuC; 3-isopropylmalate/(R)-2-methylmalate dehydratase small subunit: leuD.
4. D-erythro-3-Methylmalate => 2-Oxobutanoate. 2-Oxobutanoate + CO2 + NADH + H+ <=> D-erythro-3-Methylmalate + NAD+ (R00994, EC 1.1.1.85). Catalysed by 3-isopropylmalate dehydrogenase: leuB (R3L15_10835).

Formaldehyde assimilation, ribulose monophosphate pathway (module M00345, partly present):
1. D-Ribulose 5-phosphate + Formaldehyde <=> D-arabino-Hex-3-ulose 6-phosphate. Reaction R05338.
2. D-arabino-Hex-3-ulose 6-phosphate <=> D-Fructose 6-phosphate. Reaction R05339.
3. D-Fructose 6-phosphate <=> D-Fructose 1,6-bisphosphate. ATP + D-Fructose 6-phosphate <=> ADP + D-Fructose 1,6-bisphosphate (R00756, EC 2.7.1.11). Catalysed by 6-phosphofructokinase 1: pfkA (R3L15_06550).
4. D-Fructose 1,6-bisphosphate <=> D-Glyceraldehyde 3-phosphate. D-Fructose 1,6-bisphosphate <=> Glycerone phosphate + D-Glyceraldehyde 3-phosphate (R01068, EC 4.1.2.13). Catalysed by fructose-bisphosphate aldolase, class II: fbaA (R3L15_01660).

Further reactions:
- 2-Dehydro-3-deoxy-D-arabino-heptonate 7-phosphate => 3-Dehydroquinate. 2-Dehydro-3-deoxy-D-arabino-heptonate 7-phosphate <=> 3-Dehydroquinate + Orthophosphate (R03083, EC 4.2.3.4). Catalysed by 3-dehydroquinate synthase: aroB (R3L15_05760).
- 3-Dehydroquinate => 3-Dehydroshikimate. 3-Dehydroquinate <=> 3-Dehydroshikimate + H2O (R03084, EC 4.2.1.10). Catalysed by 3-dehydroquinate dehydratase II: aroQ (R3L15_07070).
- 5-O-(1-Carboxyvinyl)-3-phosphoshikimate => Chorismate. 5-O-(1-Carboxyvinyl)-3-phosphoshikimate <=> Chorismate + Orthophosphate (R01714, EC 4.2.3.5). Catalysed by chorismate synthase: aroC (R3L15_06175).
- L-Threonine => 2-Oxobutanoate. L-Threonine <=> 2-Oxobutanoate + Ammonia (R00996, EC 4.3.1.19). Catalysed by threonine dehydratase: ilvA (R3L15_10840).
- L-Methionine => S-Adenosyl-L-methionine. Orthophosphate + Diphosphate + S-Adenosyl-L-methionine <=> ATP + L-Methionine + H2O (R00177, EC 2.5.1.6). Catalysed by S-adenosylmethionine synthetase: metK (R3L15_10880).
- 1-(2-Carboxyphenylamino)-1-deoxy-D-ribulose 5-phosphate => Indoleglycerol phosphate. 1-(2-Carboxyphenylamino)-1-deoxy-D-ribulose 5-phosphate <=> Indoleglycerol phosphate + CO2 + H2O (R03508, EC 4.1.1.48). Catalysed by indole-3-glycerol phosphate synthase: trpC (R3L15_08930).
- Indoleglycerol phosphate => L-Tryptophan. L-Serine + Indoleglycerol phosphate <=> L-Tryptophan + D-Glyceraldehyde 3-phosphate + H2O (R02722, EC 4.2.1.20). Catalysed by tryptophan synthase alpha chain: trpA (R3L15_08945).
- 3-Phosphonooxypyruvate <=> O-Phospho-L-serine. O-Phospho-L-serine + 2-Oxoglutarate <=> 3-Phosphonooxypyruvate + L-Glutamate (R04173, EC 2.6.1.52). Catalysed by phosphoserine aminotransferase: serC (R3L15_05725).
- Phenylpyruvate => L-Phenylalanine. L-Phenylalanine + 2-Oxoglutarate <=> Phenylpyruvate + L-Glutamate (R00694, EC 2.6.1.1, 2.6.1.9). Catalysed by aspartate aminotransferase: R3L15_01695; histidinol-phosphate aminotransferase: hisC.
- 3-(4-Hydroxyphenyl)pyruvate => L-Tyrosine. L-Tyrosine + 2-Oxoglutarate <=> 3-(4-Hydroxyphenyl)pyruvate + L-Glutamate (R00734, EC 2.6.1.1, 2.6.1.9). Catalysed by aspartate aminotransferase: R3L15_01695; histidinol-phosphate aminotransferase: hisC.
- Isocitrate => 2-Oxoglutarate. Isocitrate + NADP+ <=> 2-Oxoglutarate + CO2 + NADPH + H+ (R00267, EC 1.1.1.42). Catalysed by isocitrate dehydrogenase: R3L15_07545.
- L-Serine => O-Acetyl-L-serine. L-Serine + Acetyl-CoA <=> O-Acetyl-L-serine + CoA (R00586, EC 2.3.1.30). Catalysed by serine O-acetyltransferase: epsC (R3L15_10770).
- alpha-Isopropylmalate => (2R,3S)-3-Isopropylmalate. (2R,3S)-3-Isopropylmalate <=> alpha-Isopropylmalate (R10170, EC 4.2.1.33). Catalysed by 3-isopropylmalate/(R)-2-methylmalate dehydratase large subunit: leuC; 3-isopropylmalate/(R)-2-methylmalate dehydratase small subunit: leuD.
- (2R,3S)-3-Isopropylmalate => 4-Methyl-2-oxopentanoate. (2R,3S)-3-Isopropylmalate + NAD+ <=> 4-Methyl-2-oxopentanoate + CO2 + NADH + H+ (R10052, EC 1.1.1.85). Catalysed by 3-isopropylmalate dehydrogenase: leuB.
- L-Aspartate <=> Oxaloacetate. L-Aspartate + 2-Oxoglutarate <=> Oxaloacetate + L-Glutamate (R00355, EC 2.6.1.1). Catalysed by aspartate aminotransferase: R3L15_01695.
- L-Aspartate => L-Asparagine. ATP + L-Aspartate + L-Glutamine + H2O <=> AMP + Diphosphate + L-Asparagine + L-Glutamate (R00578, EC 6.3.5.4). Catalysed by asparagine synthase (glutamine-hydrolysing): asnB (R3L15_03245), asnB (R3L15_05825), asnB (R3L15_05850).
- L-Glutamine => L-Glutamate. 2 L-Glutamate + NADP+ <=> L-Glutamine + 2-Oxoglutarate + NADPH + H+ (R00114, EC 1.4.1.13). Catalysed by glutamate synthase (NADPH) large chain: gltB (R3L15_10870).
- Glycine <=> L-Serine. 5,10-Methylenetetrahydrofolate + Glycine + H2O <=> Tetrahydrofolate + L-Serine (R00945, EC 2.1.2.1). Catalysed by glycine hydroxymethyltransferase: glyA (R3L15_07230).
- L-Serine => Pyruvate. L-Serine <=> Pyruvate + Ammonia (R00220, EC 4.3.1.19). Catalysed by threonine dehydratase: ilvA.
- (S)-1-Pyrroline-5-carboxylate => L-Proline. L-Proline + NAD+ <=> (S)-1-Pyrroline-5-carboxylate + NADH + H+ (R01248, EC 1.5.1.2). Catalysed by pyrroline-5-carboxylate reductase: proC.
- O-Acetyl-L-serine => S-Sulfo-L-cysteine. O-Acetyl-L-serine + Thiosulfate <=> S-Sulfo-L-cysteine + Acetate (R03132, EC 2.5.1.144). Catalysed by S-sulfo-L-cysteine synthase (O-acetyl-L-serine-dependent): cysM (R3L15_10765).

Modules complete in this genome:
- Lysine biosynthesis, DAP aminotransferase pathway, aspartate => lysine (M00527)
- Valine/isoleucine biosynthesis, pyruvate => valine / 2-oxobutanoate => isoleucine (M00019)
- Tryptophan biosynthesis, chorismate => tryptophan (M00023)
- Citrate cycle, first carbon oxidation, oxaloacetate => 2-oxoglutarate (M00010)
- Glycolysis, core module involving three-carbon compounds (M00002)
- Pentose phosphate pathway, non-oxidative phase, fructose-6P => ribose-5P (M00007)
- Proline biosynthesis, glutamate => proline (M00015)
- Isoleucine biosynthesis, threonine => 2-oxobutanoate => isoleucine (M00570)
- Leucine biosynthesis, 2-oxoisovalerate => 2-oxoisocaproate (M00432)
